S-adenosyl-L-methionine salvage I in an organism or community that the file does not name
Subsystem of B_thetaiotaomicron_VPI5482 (cumbof/muODE), a genome-scale metabolic model of an organism or community that the file does not name. It holds 4 reactions and 2 genes.

reaction | equation | compartment | EC | gene rule | PMID
5-Methyltetrahydropteroyltri-L-glutamate:L-homocysteine S-methyltransferase | Homocysteine + 5-Methyltetrahydropteroyltri-L-glutamate → L-Methionine + Tetrahydropteroyltri-L-glutamate | cytosol | 2.1.1.14 | - | -
ATP:L-methionine S-adenosyltransferase | H2O + ATP + L-Methionine → H+ + Phosphate + PPi + S-Adenosyl-L-methionine | cytosol | 2.5.1.6 | NC_004663_1_3298 | -
5-methyltetrahydropteroyltri-L-glutamate:L-selenohomocysteine Se-methyltransferase | 5-Methyltetrahydropteroyltri-L-glutamate + Selenohomocysteine ⇌ Tetrahydropteroyltri-L-glutamate + Selenomethionine | cytosol | 2.1.1.13 | NC_004663_1_186 | -
ATP:L-selenomethione S-adenosyltransferase | H2O + ATP + Selenomethionine → H+ + Phosphate + PPi + Se-Adenosylselenomethionine | cytosol | 2.5.1.6 | NC_004663_1_3298 | -